iYL1228 strain model KP9722: Extracellular exchange
Organism: Klebsiella pneumoniae strain KP9722
289 reactions.

Boundary reactions, extracellular space, leaves the system: (S)-Propane-1,2-diol; 1,3-Propanediol; 1,4-alpha-D-glucan; 1,5-Diaminopentane; 2',3'-Cyclic AMP; 2',3'-Cyclic CMP; 2',3'-Cyclic GMP; 2',3'-Cyclic UMP; 2,3-diaminopropionate; Meso-2,6-Diaminoheptanedioate; 2-Dehydro-3-deoxy-D-gluconate; 3,4-Dihydroxyphenylacetaldehyde; 3 AMP C10H12N5O7P; 3 CMP C9H12N3O8P; Guanosine 3 phosphate C10H12N5O8P; 3-hydroxycinnamic acid; 3-(3-hydroxy-phenyl)propionate; 3 UMP C9H11N2O9P; 4-Aminobutanoate; 4-Hydroxyphenylacetaldehyde; 4-Hydroxyphenylacetate; 5-Dehydro-D-gluconate; L-alanine-D-glutamate-meso-2,6-diaminoheptanedioate; L-alanine-D-glutamate-meso-2,6-diaminoheptanedioate-D-alanine; D-Arabitol; Acetate; Acetaldehyde; N-Acetyl-D-galactosamine; N-Acetyl-D-galactosamine 1-phosphate; N-Acetyl-D-glucosamine; N-Acetyl-D-glucosamine 1-phosphate; N-Acetyl-D-mannosamine; N-Acetylmuramate; 4-Amino-4-deoxy-L-arabinose modified core oligosaccharide lipid A; O-Acetyl-L-serine; Adenine; Adenosine; Adenosylcobalamin; Silver; Agmatine; 2-Oxoglutarate; Beta-Alanine; D-Alanine; L-Alanine; D-Alanyl-D-alanine; D-Allose; AMP C10H12N5O7P; N-Acetyl-D-glucosamine(anhydrous)N-Acetylmuramic acid; L-Arabinose; L-Arginine; L-Ascorbate; L-Asparagine; Arsenite; L-Aspartate; R R 2 3 Butanediol C4H10O2; Butyrate (n-C4:0); Butanesulfonate; Benzoate; Cobinamide; Cob(I)alamin; Cadmium; Cellobiose; Cys Gly C5H10N2O3S; Choline C5H14NO; Citrate; CMP C9H12N3O8P; Core oligosaccharide lipid A; L-Carnitine; Cytosine; Cu+; Hydrogen cyanide; Cyanate; D-Cysteine; L-Cysteine; Cytidine; Deoxyadenosine; DAMP C10H12N5O6P; Decanoate (n-C10:0); DCMP C9H12N3O7P; Deoxycytidine; Dodecanoate (n-C12:0); DGMP C10H12N5O7P; Deoxyguanosine; Dihydroxyacetone; Diacetyl C4H6O2; DIMP C10H12N4O7P; Deoxyinosine; Dimethyl sulfide; Dimethyl sulfoxide; Dopamine; DTMP C10H13N2O8P; DUMP C9H11N2O8P; Deoxyuridine; Ethanolamine; Ethanesulfonate; Ethanol; D-Fructose 6-phosphate; Formaldehyde; Ferric 2,3-dihydroxybenzoylserine; Fe(III)hydroxamate; Ferrichrome; Fe-enterobactin; Generic ferrioxamine-Fe-III; Formate; D-Fructose; Fructoselysine; D-Fructuronate; L-Fucose; Fumarate; D-Glucose 1-phosphate; Sn-Glycero-3-phosphocholine; Sn-Glycero-3-phosphoethanolamine; Glycerophosphoglycerol; Sn-Glycero-3-phospho-1-inositol; Glycerophosphoserine; D-Glucose 6-phosphate; D-Galactose; Beta D-Galactose; Alpha-D-Galactose 1-phosphate; D-Galactarate; D-Galactonate; L-Galactonate; Galactitol; D-Galacturonate; D-Glucosamine; D-Glucosamine 6-phosphate; GDP C10H12N5O11P2; D-Gluconate; D-Glucarate; D-Glucuronate; D-Glucuronate 1-phosphate; L-Glutamine; L-Glutamate; Glycine; D-Glyceraldehyde; Glycine betaine; Glycerol; (R)-Glycerate; Glycerol 2-phosphate; Glycerol 3-phosphate; Glycolate C2H3O3; GMP C10H12N5O8P; Guanosine; Oxidized glutathione; Reduced glutathione; GTP C10H12N5O14P3; Guanine; Hydrogen; H2O; Hydrogen peroxide.

Boundary reactions, extracellular space, leaves the system: Hydrogen sulfide; Hepta-acylated core oligosaccharide lipid A (E. coli); Hepta-acylated KDO(2)-lipid (A); Hexadecanoate (n-C16:0); Hexadecenoate (n-C16:1); Mercury charged 2 Hg; L-Histidine; L-Homoserine; Hexanoate (n-C6:0); Hypoxanthine; L-Idonate; L-Isoleucine; IMP C10H11N4O8P; Indole; Myo-Inositol; Inosine; Isethionic acid; Potassium; KDO(2)-lipid IV(A); D-Lactate; L-Lactate; Lactose C12H22O11; L-Leucine; KDO(2)-lipid (A); Cold adapted KDO(2)-lipid (A); L-Lysine; L-Lyxose; D-Malate; L-Malate; Maltose C12H22O11; Maltohexaose; Maltopentaose; Maltotriose C18H32O16; Maltotetraose; D-Mannose; D-Mannose 6-phosphate; 2(alpha-D-Mannosyl)-D-glycerate; Melibiose C12H22O11; D-Methionine; L-Methionine; L-methionine-R-sulfoxide; L-Methionine Sulfoxide; S-Methyl-L-methionine; D-Mannitol; Methanesulfonate; Nitrous oxide; Nicotinate; Nickel; NMN C11H14N2O8P; Nitric oxide; Nitrite; Nitrate; Superoxide anion; Octadecanoate (n-C18:0); Octadecenoate (n-C18:1); Octanoate (n-C8:0); Ornithine; Orotate C5H3N2O4; Phenylacetaldehyde; Phenethylamine; L-Phenylalanine; Protoheme C34H30FeN4O4; (R)-Pantothenate; Propionate (n-C3:0); Propanal; Phenylpropanoate; Phosphonate; L-Proline; L-Prolinylglycine; Psicoselysine; O-Phospho-L-serine; Putrescine; Pyruvate; Alpha-D-Ribose 5-phosphate; Ribitol; D-Ribose; L-Rhamnose; D-Sorbitol; D-Serine; L-Serine; Shikimate; Sulfur dioxide; Sulfite; Spermidine; Succinate; Sucrose C12H22O11; Sulfoacetate; L-tartrate; Taurine C2H7NO3S; Thiocyanate; Thiamin; L-Threonine; L-Threonine O-3-phosphate; Thymine C5H6N2O2; Thymidine C10H14N2O5; Trimethylamine; Trimethylamine N-oxide; Trehalose; L-Tryptophan; Thiosulfate; Tetradecanoate (n-C14:0); Tetradecenoate (n-C14:1); Tyramine; L-Tyrosine; Phosphotyrosine; UDP-N-acetyl-D-glucosamine; UDP-N-acetyl-D-galactosamine; UDPglucose; UDPgalactose; UDP-D-glucuronate; UMP C9H11N2O9P; Uracil; Urea CH4N2O; Uridine; L-Valine; Xanthine; Xanthosine 5'-phosphate; Xanthosine; D-Xylose; L-Xylulose.

Boundary reactions, extracellular space, both ways: Calcium; Chloride; CO2; Co2+; Copper; Fe2+; Iron (Fe3+); D-Glucose; H+; Magnesium; Manganese; Molybdate; Sodium; Ammonium; O2; Phosphate; Sulfate; Tungstate; Zinc.